AGORA2 Salmonella enterica subsp enterica serovar Agona str 50 E 08, a genome-scale metabolic model of Salmonella enterica subsp enterica serovar Agona str 50 E 08: subsystems with one or two reactions

Toluene degradation
- (Hydroxymethylphenyl)succinyl-CoA + NAD+ <=> Benzoylsuccinyl-CoA + H+ + NADH in the cytosol. (3S)-3-Hydroxyacyl-CoA:NAD+ oxidoreductase, encoded by SA50_RS15895 or SA50_RS22835.
- 4-Methylmuconolactone <=> 3-Methylmuconolactone in the cytosol. 4-Carboxymethyl-4-methylbut-2-en-1,4-olide methylmutase, encoded by WP_000098736.1.

Carbon fixation pathways in prokaryotes
- 3-hydroxypropanoyl-CoA(4-) <=> H2O + acryloyl-CoA(4-) in the cytosol. 3-Hydroxypropionyl-CoA hydro-lyase, encoded by (SA50_RS22835 or SA50_RS15895) or (WP_001069128.1 or SA50_RS13550).

alpha-Linolenic acid metabolism
- 8-[(1R,2R)-3-Oxo-2-{(Z)-pent-2-enyl}cyclopentyl]octanoate + NADP+ <=> 9(S),13(S)-12-Oxo-PDA + H+ + NADPH in the cytosol. 8-[(1R,2R)-3-oxo-2-{(Z)-pent-2-enyl}cyclopentyl]octanoate:NADP+ 4-oxidoreductase, encoded by WP_000814346.1.

Glycine, serine and threonine metabolism
- 2-Aminobut-2-enoate + H2O <=> 2-Oxobutanoate + Ammonium in the cytosol. 2-Aminobut-2-enoate aminohydrolase (spontaneous), encoded by SA50_RS13865.

Phosphonate and phosphinate metabolism
- (2-Aminoethyl)phosphonate + Pyruvate => L-alanine + Phosphonoacetaldehyde in the cytosol. 2 aminoethylphosphonate pyruvate transaminase (EC 2.6.1.37), encoded by SA50_RS21380.

Atrazine degradation
- Biuret + H2O <=> Allophanate + Ammonium in the cytosol. biuret amidohydrolase, encoded by WP_000114987.1 or SA50_RS27905.
- Biuret + H2O + H+ <=> CO2 + Ammonium + Urea in the cytosol. Biuret amidohydrolase, encoded by SA50_RS27905 or WP_000114987.1.

Transport, extracellular
- Benzamide [extracellular space] <=> Benzamide [periplasm]. Benzamide diffusion extracellular to periplasm, no gene assigned.

Benzoate degradation
- cis-1,2-dihydroxycyclohexa-3,5-diene-1-carboxylate + NAD+ => Catechol + CO2 + H+ + NADH in the cytosol. 1,2-dihydrodihydroxybenzoate dehydrogenase (EC 1.3.1.25), encoded by WP_001112174.1.
- 4-Carboxy-2-hydroxymuconate semialdehyde + H2O <=> 4-Carboxy-2-oxo-4-pentenoate + Formate + H+ in the cytosol. 4-Carboxy-2-hydroxymuconate semialdehyde Hydrolase, encoded by SA50_RS19125 or WP_001098923.1.

C5-branched dibasic acid metabolism
- (3S)-Citryl-CoA <=> Acetyl-CoA + H+ + Oxaloacetate in the cytosol. (3S)-citryl-CoA oxaloacetate-lyase (acetyl-CoA-forming), encoded by SA50_RS11490 or WP_000478653.1.

Oxidative phosphorylation
- 2 Ferrocytochrome C + Hydrogen peroxide + 2 H+ => 2 Ferricytochrome c + 2 H2O in the cytosol. Cytochrome c peroxidase (EC 1.11.1.5), encoded by WP_000724476.1.
- H2O + Diphosphate => H+ + 2 phosphate in the cytosol. Inorganic Diphosphatase (EC 3.6.1.1), encoded by (SA50_RS15390 or WP_000055079.1) or WP_001231950.1.

Biosynthesis of siderophore group nonribosomal peptides
- H2O + Isochorismate => 2,3-Dihydro-2,3-dihydroxybenzoate + Pyruvate in the cytosol. isochorismatase (EC 3.3.2.1), encoded by SA50_RS20625 or WP_001007164.1.
- 2,3-Dihydro-2,3-dihydroxybenzoate + NAD+ <=> 2,3-Dihydroxybenzoate + H+ + NADH in the cytosol. 2,3-dihydro-2,3-dihydroxybenzoate dehydrogenase (EC 1.3.1.28), encoded by SA50_RS20620.

Nicotine degradation
- 2,6-Dihydroxypseudooxynicotine + H2O <=> 2,6-Dihydroxypyridine + 4-Methylaminobutyrate + H+ in the cytosol. 2,6-dihydroxypseudooxynicotine hydrolase, encoded by SA50_RS19125 or WP_001098923.1.
- 2,3-Dimethylmalate <=> Propionate + Pyruvate in the cytosol. 2,3-Dimethylmalate pyruvate-lyase, encoded by WP_000640013.1.

tRNA Charging
- L-Glutamyl-tRNA(Glu) + H+ + NADPH => L-Glutamate 1-semialdehyde + NADP+ + tRNA (Glu) in the cytosol. glutamyl-tRNA reductase (EC 1.2.1.70), encoded by SA50_RS14840 or WP_000173208.1.
- ATP + L-glutamate + tRNA (Glu) => AMP + L-Glutamyl-tRNA(Glu) + Diphosphate in the cytosol. Glutamyl-tRNA synthetase (EC 6.1.1.17), encoded by SA50_RS27620.

Xylene degradation
- 2-Hydroxy-6-oxo-7-methylocta-2,4-dienoate + H2O <=> H+ + Isobutyrate, 2-Methylpropanoate + 2-Oxopent-4-enoate in the cytosol. 2-Hydroxy-6-oxo-7-methylocta-2,4-dienoate acylhydrolase, encoded by WP_001098923.1 or SA50_RS19125.
- Acetate + H+ + 2-Oxopent-4-enoate <=> 2-Hydroxy-6-oxo-hept-2,4-dienoate + H2O in the cytosol. 2-hydroxymuconic semi-aldehyde (m-xylene), encoded by WP_001098923.1 or SA50_RS19125.

Arachidonic acid metabolism
- 5(S)-HPETE(1-) + 2 Reduced glutathione => 5(S)-HETE + Oxidized glutathione + H2O in the cytosol. Glutathione Peroxidase (EC 1.11.1.9), encoded by WP_001181566.1 or SA50_RS12175.

Histone phosphorylation
- Protein serine <=> [Protein]-D-serine in the cytosol. [Protein]-L-serine epimerase, encoded by WP_000201803.1 or SA50_RS19580.
- ATP + Protein histidine => ADP + H+ + Protein N-pros-phosphohistidine in the cytosol. ATP:protein-L-histidine N(pi)-phosphotransferase, encoded by WP_000095689.1 or SA50_RS25115 or SA50_RS23080.

Limonene and pinene degradation
- cis-2-Methyl-5-isopropylhexa-2,5-dienal + H2O + NAD+ <=> cis-2-Methyl-5-isopropylhexa-2,5-dienoic acid + 2 H+ + NADH in the cytosol. cis-2-Methyl-5-isopropylhexa-2,5-dienal dehydrogenase, encoded by SA50_RS07550 or WP_001289141.1 or WP_000799940.1.
- H2O + NAD+ + trans-2-Methyl-5-isopropylhexa-2,5-dienal <=> 2 H+ + NADH + trans-2-Methyl-5-isopropylhexa-2,5-dienoic acid in the cytosol. trans-2-Methyl-5-isopropylhexa-2,5-dienal dehydrogenase, encoded by WP_001289141.1 or WP_000799940.1 or SA50_RS07550.

O-glycan degradation
- GT1b + H2O => N-acetylneuraminate + GD1b in the cytosol. Sialidase, Cytosol (Neu2), encoded by WP_000871527.1 or SA50_RS25415.

Naphthalene degradation
- 2-Methylnaphthalene + Fumarate => Naphthyl-2-methyl-succinic acid in the cytosol. Spore photoproduct lyase (EC 4.1.99.-), encoded by WP_001076978.1.
- Naphthyl-2-methyl-succinic acid + Succinyl-CoA <=> Naphthyl-2-methyl-succinyl-CoA + Succinate in the cytosol. Acetyl-CoA:acetoacetyl-CoA transferase, alpha subunit (EC 2.8.3.8) (EC 2.8.3.-), encoded by SA50_RS12255 and SA50_RS12255.

D-Arginine and D-ornithine metabolism
- Ornithine <=> D-ornithinium(1+) in the cytosol. Ornithine racemase, encoded by SA50_RS15895 or SA50_RS22835.

Oxalate metabolism
- ATP + CoA + H+ + oxalate(2-) <=> AMP + oxalyl-CoA + Diphosphate in the cytosol. Oxalate:CoA ligase (AMP-forming) (EC 6.2.1.8), encoded by SA50_RS19095 or WP_000153653.1.

Cyanoamino acid metabolism
- (Z)-Phenylacetaldehyde oxime <=> Benzyl cyanide + H2O in the cytosol. (Z)-phenylacetaldehyde-oxime hydro-lyase, encoded by SA50_RS16355 or WP_000197892.1 or SA50_RS14270.

Aminophosphonate metabolism
- H2O + Phosphonoacetaldehyde => Acetaldehyde + phosphate in the cytosol. phosphonoacetaldehyde hydrolase (EC 3.11.1.1), encoded by SA50_RS21375 or WP_001079739.1.

CoA catabolism
- H2O + pantetheine => cysteaminium + (R)-Pantothenate in the cytosol. (R)-Pantetheine Amidohydrolase (EC 3.5.1.92), encoded by WP_000368450.1 or SA50_RS12015.
- N-[(R)-pantothenoyl]-L-cysteinate + ATP <=> N-((R)-4-Phosphopantothenoyl)-L-cysteine + ADP + H+ in the cytosol. ATP:Pantothenate 4-Phosphotransferase (EC 2.7.1.33), encoded by SA50_RS14095.

Lipoate metabolism
- ATP + Lipoate <=> lipoyl-AMP(1-) + Diphosphate in the cytosol. RE1944 (EC 2.3.1.65), encoded by SA50_RS26535 or SA50_RS26540.

Phosphatidylinositol phosphate metabolism
- H2O + 1-phosphatidyl-1D-myo-inositol 3-phosphate(3-) <=> 1-phosphatidyl-1D-myo-inositol(1-) + phosphate in the cytosol. RE3270C, encoded by WP_000106854.1.

Carbon fixation in photosynthetic organisms
- H2O + Sedoheptulose 1,7-bisphosphate => phosphate + Sedoheptulose 7-phosphate in the cytosol. Sedoheptulose 1,7-bisphosphate 1-phosphohydrolase, encoded by SA50_RS18900.

Isoquinoline alkaloid biosynthesis
- 5-Hydroxyxanthotoxin + S-Adenosyl-L-methionine <=> S-Adenosyl-L-homocysteine + 5,8-Dimethoxypsoralen + H+ in the cytosol. S-Adenosyl-L-methionine:5-hydroxyfuranocoumarin O-methyltransferase, encoded by WP_006493488.1.
- S-Adenosyl-L-methionine + Phospholipid olefinic fatty acid <=> S-Adenosyl-L-homocysteine + H+ + Phospholipid methylene fatty acid in the cytosol. S-Adenosyl-L-methionine:unsaturated-phospholipid methyltransferase, encoded by SA50_RS15955.

Bile acid synthesis
- NAD+ + 5beta-cholestane-3alpha,7alpha,26-triol <=> H+ + NADH + 3alpha,7alpha-dihydroxy-5beta-cholestan-26-al in the cytosol. Alcohol Dehydrogenase Bile Acid Biosynthesis, encoded by SA50_RS14720 or SA50_RS10835 or SA50_RS15740 or WP_000864936.1 or WP_000152567.1.